One subsystem of AGORA2 Escherichia coli N1, a genome-scale metabolic model of Escherichia coli N1, version 2.01: 18 reactions and 9 genes.

- L-alanyl-L-aspartate + H2O <=> L-alanine + L-aspartate in the cytosol. Hydrolysis of L-alanyl-L-aspartate (EC 3.4.11.23), encoded by (WP_001018194.1 or ECN1_RS21195) or ECN1_RS01620 or ECN1_RS10610 or ECN1_RS12220 or ECN1_RS20865 or ECN1_RS18240 or ECN1_RS09945 or (ECN1_RS18240 or ECN1_RS01535).
- L-alanyl-L-glutamine + H2O <=> L-alanine + L-glutamine in the cytosol. Hydrolysis of L-alanyl-L-glutamine (EC 3.4.11.23), encoded by (ECN1_RS21195 or WP_001018194.1) or ECN1_RS01620 or ECN1_RS10610 or ECN1_RS12220 or ECN1_RS20865 or ECN1_RS18240 or ECN1_RS09945 or (ECN1_RS01535 or ECN1_RS18240).
- L-alanyl-L-glutamate + H2O <=> L-alanine + L-glutamate in the cytosol. Hydrolysis of L-alanyl-L-glutamate (EC 3.4.11.23), encoded by (WP_001018194.1 or ECN1_RS21195) or ECN1_RS01620 or ECN1_RS10610 or ECN1_RS12220 or ECN1_RS20865 or ECN1_RS18240 or ECN1_RS09945 or (ECN1_RS18240 or ECN1_RS01535).
- L-alanylglycine + H2O <=> L-alanine + Glycine in the cytosol. Hydrolysis of L-alanylglycine (EC 3.4.11.23), encoded by (WP_001018194.1 or ECN1_RS21195) or ECN1_RS01620 or ECN1_RS10610 or ECN1_RS12220 or ECN1_RS20865 or ECN1_RS18240 or ECN1_RS09945 or (ECN1_RS01535 or ECN1_RS18240).
- L-alanyl-L-histidine + H2O <=> L-alanine + L-histidine in the cytosol. Hydrolysis of L-alanyl-L-histidine (EC 3.4.11.23), encoded by (WP_001018194.1 or ECN1_RS21195) or ECN1_RS01620 or ECN1_RS10610 or ECN1_RS12220 or ECN1_RS20865 or ECN1_RS18240 or ECN1_RS09945 or (ECN1_RS01535 or ECN1_RS18240).
- L-alanyl-L-leucine + H2O <=> L-alanine + L-leucine in the cytosol. Hydrolysis of L-alanyl-L-leucine (EC 3.4.11.23), encoded by (WP_001018194.1 or ECN1_RS21195) or ECN1_RS01620 or ECN1_RS10610 or ECN1_RS12220 or ECN1_RS20865 or ECN1_RS18240 or ECN1_RS09945 or (ECN1_RS01535 or ECN1_RS18240).
- L-alanyl-L-threonine + H2O <=> L-alanine + L-threonine in the cytosol. Hydrolysis of L-alanyl-L-threonine (EC 3.4.11.23), encoded by (ECN1_RS21195 or WP_001018194.1) or ECN1_RS01620 or ECN1_RS10610 or ECN1_RS12220 or ECN1_RS20865 or ECN1_RS18240 or ECN1_RS09945 or (ECN1_RS18240 or ECN1_RS01535).
- H2O + L-methionyl-L-alanine <=> L-alanine + L-methionine in the cytosol. Hydrolysis of L-methionyl-L-alanine (EC 3.4.11.23), encoded by (WP_001018194.1 or ECN1_RS21195) or ECN1_RS01620 or ECN1_RS10610 or ECN1_RS12220 or ECN1_RS20865 or ECN1_RS18240 or ECN1_RS09945 or (ECN1_RS18240 or ECN1_RS01535).
- Glycyl-L-methionine + H2O <=> Glycine + L-methionine in the cytosol. Hydrolysis of Glycyl-L-methionine (EC 3.4.11.23), encoded by (WP_001018194.1 or ECN1_RS21195) or ECN1_RS01620 or ECN1_RS10610 or ECN1_RS12220 or ECN1_RS20865 or ECN1_RS18240 or ECN1_RS09945 or (ECN1_RS01535 or ECN1_RS18240).
- Glycyl-L-asparagine + H2O <=> L-asparagine + Glycine in the cytosol. Hydrolysis of Glycyl-L-asparagine (EC 3.4.11.23), encoded by (WP_001018194.1 or ECN1_RS21195) or ECN1_RS01620 or ECN1_RS10610 or ECN1_RS12220 or ECN1_RS20865 or ECN1_RS18240 or ECN1_RS09945 or (ECN1_RS18240 or ECN1_RS01535).
- Glycyl-L-aspartate + H2O <=> L-aspartate + Glycine in the cytosol. Hydrolysis of Glycyl-L-aspartate (EC 3.4.11.23), encoded by (WP_001018194.1 or ECN1_RS21195) or ECN1_RS01620 or ECN1_RS10610 or ECN1_RS12220 or ECN1_RS20865 or ECN1_RS18240 or ECN1_RS09945 or (ECN1_RS01535 or ECN1_RS18240).
- Glycyl-L-glutamine + H2O <=> L-glutamine + Glycine in the cytosol. Hydrolysis of Glycyl-L-glutamine (EC 3.4.11.23), encoded by (ECN1_RS21195 or WP_001018194.1) or ECN1_RS01620 or ECN1_RS10610 or ECN1_RS12220 or ECN1_RS20865 or ECN1_RS18240 or ECN1_RS09945 or (ECN1_RS18240 or ECN1_RS01535).
- Glycyl-L-glutamate + H2O <=> L-glutamate + Glycine in the cytosol. Hydrolysis of Glycyl-L-glutamate (EC 3.4.11.23), encoded by (ECN1_RS21195 or WP_001018194.1) or ECN1_RS01620 or ECN1_RS10610 or ECN1_RS12220 or ECN1_RS20865 or ECN1_RS18240 or ECN1_RS09945 or (ECN1_RS18240 or ECN1_RS01535).
- Glycylleucine + H2O <=> Glycine + L-leucine in the cytosol. Hydrolysis of Glycylleucine (EC 3.4.11.2), encoded by (ECN1_RS21195 or WP_001018194.1) or ECN1_RS01620 or ECN1_RS10610 or ECN1_RS12220 or ECN1_RS20865 or ECN1_RS18240 or ECN1_RS09945 or (ECN1_RS01535 or ECN1_RS18240).
- Glycylphenylalanine + H2O <=> Glycine + L-phenylalanine in the cytosol. Hydrolysis of Glycylphenylalanine (EC 3.4.11.2), encoded by (WP_001018194.1 or ECN1_RS21195) or ECN1_RS01620 or ECN1_RS10610 or ECN1_RS12220 or ECN1_RS20865 or ECN1_RS18240 or ECN1_RS09945 or (ECN1_RS18240 or ECN1_RS01535).
- Glycylproline + H2O <=> Glycine + L-proline in the cytosol. Hydrolysis of Prolylglycine (EC 3.4.13.18), encoded by (ECN1_RS21195 or WP_001018194.1) or ECN1_RS01620 or ECN1_RS10610 or ECN1_RS12220 or ECN1_RS20865 or ECN1_RS18240 or ECN1_RS09945 or (ECN1_RS18240 or ECN1_RS01535).
- Glycyl-L-tyrosine + H2O <=> Glycine + L-tyrosine in the cytosol. Hydrolysis of Glycyl-L-tyrosine (EC 3.4.11.23), encoded by (ECN1_RS21195 or WP_001018194.1) or ECN1_RS01620 or ECN1_RS10610 or ECN1_RS12220 or ECN1_RS20865 or ECN1_RS18240 or ECN1_RS09945 or (ECN1_RS18240 or ECN1_RS01535).
- Gly-Cys + H2O => L-cysteine + Glycine in the cytosol. Gly-Cys aminopeptidase, encoded by (WP_001018194.1 or ECN1_RS21195) or ECN1_RS01620 or ECN1_RS10610 or ECN1_RS12220 or ECN1_RS20865 or ECN1_RS18240 or ECN1_RS09945 or (ECN1_RS01535 or ECN1_RS18240).

Subsystem: Peptide metabolism